AGORA2 Escherichia coli KTE170, a genome-scale metabolic model of Escherichia coli KTE170: subsystems with one or two reactions

Zeatin biosynthesis
- ATP + Dimethylallyl diphosphate + proton ⇌ Isopentenyladenosine-5-triphosphate + Diphosphate in the cytosol. 2-Isopentenyl-diphosphate:ATP delta2-isopentenyltransferase, encoded by WP_000764731.1 or A31O_RS04855.
- ADP + Dimethylallyl diphosphate + proton ⇌ Isopnetenyladenosine-5-diphosphate + Diphosphate in the cytosol. 2-Isopentenyl-diphosphate:ADP delta2-isopentenyltransferase, encoded by WP_000764731.1 or A31O_RS04855.

Toluene degradation
- (Hydroxymethylphenyl)succinyl-CoA + Nicotinamide adenine dinucleotide ⇌ Benzoylsuccinyl-CoA + proton + Nicotinamide adenine dinucleotide - reduced in the cytosol. (3S)-3-Hydroxyacyl-CoA:NAD+ oxidoreductase, encoded by A31O_RS01405 or A31O_RS09115.
- 4-Methylmuconolactone ⇌ 3-Methylmuconolactone in the cytosol. 4-Carboxymethyl-4-methylbut-2-en-1,4-olide methylmutase, encoded by WP_001295318.1.

Carbon fixation pathways in prokaryotes
- 3-hydroxypropanoyl-CoA(4-) ⇌ Water + acryloyl-CoA(4-) in the cytosol. 3-Hydroxypropionyl-CoA hydro-lyase, encoded by (A31O_RS09115 or A31O_RS01405) or (A31O_RS12225 or WP_001069467.1).

Glycine, serine and threonine metabolism
- 2-Aminobut-2-enoate + Water ⇌ 2-Oxobutanoate + Ammonium in the cytosol. 2-Aminobut-2-enoate aminohydrolase (spontaneous), encoded by A31O_RS11610.

Atrazine degradation
- Biuret + Water ⇌ Allophanate + Ammonium in the cytosol. biuret amidohydrolase, encoded by A31O_RS04360 or WP_000114984.1.
- Biuret + Water + proton ⇌ Carbon dioxide + Ammonium + Urea in the cytosol. Biuret amidohydrolase, encoded by A31O_RS04360 or WP_000114984.1.

Transport, extracellular
- Benzamide [extracellular space] ⇌ Benzamide [periplasm]. Benzamide diffusion extracellular to periplasm, no gene assigned.

C5-branched dibasic acid metabolism
- (3S)-Citryl-CoA ⇌ Acetyl-CoA + proton + Oxaloacetate in the cytosol. (3S)-citryl-CoA oxaloacetate-lyase (acetyl-CoA-forming), encoded by A31O_RS16350 or WP_000478684.1.

Oxidative phosphorylation
- 2 Ferrocytochrome C + Hydrogen peroxide + 2 proton → 2 Ferricytochrome c + 2 Water in the cytosol. Cytochrome c peroxidase (EC 1.11.1.5), encoded by WP_000784847.1.
- Water + Diphosphate → proton + 2 hydrogenphosphate in the cytosol. Inorganic Diphosphatase (EC 3.6.1.1), encoded by WP_000055072.1 or A31O_RS23105.

Steroid metabolism
- 25(S)-trihydroxycoprostanoyl-CoA + Nicotinamide adenine dinucleotide ⇌ 3a,7a-Dihydroxy-5b-24-oxocholestanoyl-CoA + proton + Nicotinamide adenine dinucleotide - reduced in the cytosol. 3alpha,7alpha,24-trihydroxy-5beta-cholestanoyl-CoA oxidoreductase (NAD), encoded by A31O_RS09115 or A31O_RS01405.
- 11-deoxycorticosterone ⇌ 20-Hydroxy-3-oxopregn-4-en-21-al in the cytosol. 11-Deoxycorticosterone ketol-isomerase, encoded by A31O_RS06965 or WP_000724167.1.

Biosynthesis of siderophore group nonribosomal peptides
- Water + Isochorismate → 2,3-Dihydro-2,3-dihydroxybenzoate + Pyruvate in the cytosol. isochorismatase (EC 3.3.2.1), encoded by A31O_RS18730 or WP_001007148.1.
- 2,3-Dihydro-2,3-dihydroxybenzoate + Nicotinamide adenine dinucleotide ⇌ 2,3-Dihydroxybenzoate + proton + Nicotinamide adenine dinucleotide - reduced in the cytosol. 2,3-dihydro-2,3-dihydroxybenzoate dehydrogenase (EC 1.3.1.28), encoded by A31O_RS18725.

Polyketide sugar unit biosynthesis
- CDP-4-dehydro-3-6-dideoxy-D-glucose + Water + Nicotinamide adenine dinucleotide ⇌ CDP-4-dehydro-6-deoxy-D-glucose + proton + Nicotinamide adenine dinucleotide - reduced in the cytosol. CDP-4-dehydro-3,6-dideoxy-D-glucose:NAD+ 3-oxydoreductase, encoded by WP_000643334.1 or WP_000667052.1.
- CDP-4-dehydro-3-6-dideoxy-D-glucose + Water + Nicotinamide adenine dinucleotide phosphate ⇌ CDP-4-dehydro-6-deoxy-D-glucose + proton + Nicotinamide adenine dinucleotide phosphate - reduced in the cytosol. CDP-4-dehydro-3,6-dideoxy-D-glucose:NADP+ 3-oxydoreductase, encoded by WP_000643334.1 or WP_000667052.1.

Nicotine degradation
- 2,3-Dimethylmalate ⇌ Propionate + Pyruvate in the cytosol. 2,3-Dimethylmalate pyruvate-lyase, encoded by WP_000639989.1.
- Methylitaconate ⇌ 2,3-Dimethylmaleate in the cytosol. Methylitaconate delta2-delta3-isomerase, encoded by WP_000152378.1.

Primary amine metabolism
- Flavin adenine dinucleotide oxidized + Water + trimethylamine → Flavin adenine dinucleotide reduced + proton + Trimethylamine N-oxide in the cytosol. NADH:trimethylamine-N-oxide oxidoreductase, irreversible, encoded by A31O_RS16810 or A31O_RS11825.
- 2 proton + Nicotinamide adenine dinucleotide - reduced + Trimethylamine N-oxide → Water + Nicotinamide adenine dinucleotide + trimethylamine in the cytosol. NADH:trimethylamine-N-oxide oxidorductase, irreversible, encoded by A31O_RS11825 or A31O_RS16810.

Diterpenoid biosynthesis
- 2-Oxoglutarate + Gibberellin A9 + O2 ⇌ Carbon dioxide + Gibberellin A4 + Succinate in the cytosol. (Gibberellin-9),2-oxoglutarate:oxygen oxidoreductase (3beta-hydroxylating), encoded by WP_000004074.1.
- 2-Oxoglutarate + Gibberellin 20 + O2 → Carbon dioxide + Gibberellin 1 + Succinate in the cytosol. (Gibberellin-20),2-oxoglutarate:oxygen oxidoreductase (3beta-hydroxylating), encoded by WP_000004074.1.

Heparan sulfate degradation
- Water + Lactulose → D-Fructose + D-Galactose in the cytosol. B-galactosidase (Lactulose), encoded by 1182737.3.991_12.peg.

tRNA Charging
- L-Glutamyl-tRNA(Glu) + proton + Nicotinamide adenine dinucleotide phosphate - reduced → L-Glutamate 1-semialdehyde + Nicotinamide adenine dinucleotide phosphate + tRNA (Glu) in the cytosol. glutamyl-tRNA reductase (EC 1.2.1.70), encoded by WP_001299679.1 or A31O_RS15550.
- ATP + L-glutamate + tRNA (Glu) → AMP + L-Glutamyl-tRNA(Glu) + Diphosphate in the cytosol. Glutamyl-tRNA synthetase (EC 6.1.1.17), encoded by A31O_RS08895.

Glycosphingolipid metabolism
- gibberellin A1(1-) + Water → GA2 + D-Galactose in the cytosol. Beta-Galactosidase (EC 3.2.1.23), encoded by A31O_RS20135 or WP_000177868.1.

Arachidonic acid metabolism
- 5(S)-HPETE(1-) + 2 Reduced glutathione → 5(S)-HETE + Oxidized glutathione + Water in the cytosol. Glutathione Peroxidase (EC 1.11.1.9), encoded by A31O_RS12920 or WP_001154187.1.

Bile acid synthesis
- 3a,7a-Dihydroxy-5b-24-oxocholestanoyl-CoA + Coenzyme A → chenodeoxycholoyl coenzyme a + Propanoyl-CoA in the cytosol. Propanoyl Coenzyme A C-Acyltransferase cytosolic, encoded by A31O_RS20145 or WP_001445686.1.
- Nicotinamide adenine dinucleotide + 5beta-cholestane-3alpha,7alpha,26-triol ⇌ proton + Nicotinamide adenine dinucleotide - reduced + 3alpha,7alpha-dihydroxy-5beta-cholestan-26-al in the cytosol. Alcohol Dehydrogenase Bile Acid Biosynthesis, encoded by WP_001362455.1 or A31O_RS14225 or A31O_RS22900 or A31O_RS02715 or A31O_RS20215 or A31O_RS15405 or WP_000645191.1.

Histone phosphorylation
- Protein serine ⇌ [Protein]-D-serine in the cytosol. [Protein]-L-serine epimerase, encoded by WP_000201825.1 or A31O_RS00780.
- ATP + Protein histidine → ADP + proton + Protein N-pros-phosphohistidine in the cytosol. ATP:protein-L-histidine N(pi)-phosphotransferase, encoded by WP_000095707.1 or A31O_RS05155 or A31O_RS09335.

Limonene and pinene degradation
- cis-2-Methyl-5-isopropylhexa-2,5-dienal + Water + Nicotinamide adenine dinucleotide ⇌ cis-2-Methyl-5-isopropylhexa-2,5-dienoic acid + 2 proton + Nicotinamide adenine dinucleotide - reduced in the cytosol. cis-2-Methyl-5-isopropylhexa-2,5-dienal dehydrogenase, encoded by WP_001289182.1 or A31O_RS03695 or WP_000799946.1.
- Water + Nicotinamide adenine dinucleotide + trans-2-Methyl-5-isopropylhexa-2,5-dienal ⇌ 2 proton + Nicotinamide adenine dinucleotide - reduced + trans-2-Methyl-5-isopropylhexa-2,5-dienoic acid in the cytosol. trans-2-Methyl-5-isopropylhexa-2,5-dienal dehydrogenase, encoded by A31O_RS03695 or WP_001289182.1 or WP_000799946.1.

Naphthalene degradation
- 2-Methylnaphthalene + Fumarate → Naphthyl-2-methyl-succinic acid in the cytosol. Spore photoproduct lyase (EC 4.1.99.-), encoded by WP_001076997.1.
- Naphthyl-2-methyl-succinic acid + Succinyl-CoA ⇌ Naphthyl-2-methyl-succinyl-CoA + Succinate in the cytosol. Acetyl-CoA:acetoacetyl-CoA transferase, alpha subunit (EC 2.8.3.8) (EC 2.8.3.-), encoded by (A31O_RS13005 or A31O_RS09700) and (A31O_RS13005 or A31O_RS09695).

D-Arginine and D-ornithine metabolism
- Ornithine ⇌ D-ornithinium(1+) in the cytosol. Ornithine racemase, encoded by A31O_RS09115 or A31O_RS01405.

Cyanoamino acid metabolism
- (Z)-Phenylacetaldehyde oxime ⇌ Benzyl cyanide + Water in the cytosol. (Z)-phenylacetaldehyde-oxime hydro-lyase, encoded by A31O_RS15685 or WP_000197840.1 or WP_001147321.1 or A31O_RS23935.

CoA catabolism
- Water + pantetheine → cysteaminium + (R)-Pantothenate in the cytosol. (R)-Pantetheine Amidohydrolase (EC 3.5.1.92), encoded by WP_000368473.1 or A31O_RS12760.
- N-[(R)-pantothenoyl]-L-cysteinate + ATP ⇌ N-((R)-4-Phosphopantothenoyl)-L-cysteine + ADP + proton in the cytosol. ATP:Pantothenate 4-Phosphotransferase (EC 2.7.1.33), encoded by A31O_RS00745.

Lipoate metabolism
- ATP + Lipoate ⇌ lipoyl-AMP(1-) + Diphosphate in the cytosol. RE1944 (EC 2.3.1.65), encoded by A31O_RS22110 or A31O_RS22105.

Isoquinoline alkaloid biosynthesis
- 1,2-Dehydroreticulinium + Nicotinamide adenine dinucleotide phosphate - reduced ⇌ Nicotinamide adenine dinucleotide phosphate + (R)-Reticuline in the cytosol. (R)-reticuline:NADP+ oxidoreductase, encoded by A31O_RS03180.
- S-Adenosyl-L-methionine + Phospholipid olefinic fatty acid ⇌ S-Adenosyl-L-homocysteine + proton + Phospholipid methylene fatty acid in the cytosol. S-Adenosyl-L-methionine:unsaturated-phospholipid methyltransferase, encoded by A31O_RS01460.

Carbon fixation in photosynthetic organisms
- Water + Sedoheptulose 1,7-bisphosphate → hydrogenphosphate + Sedoheptulose 7-phosphate in the cytosol. Sedoheptulose 1,7-bisphosphate 1-phosphohydrolase, encoded by A31O_RS10895.

Selenoamino acid metabolism
- Water + Se-Adenosylselenohomocysteine → Adenosine + Selenohomocysteine in the cytosol. Se-Adenosylselenohomocysteine Hydrolase (EC 3.3.1.1), encoded by WP_001007148.1.
- ATP + Water + Selenide → AMP + hydrogenphosphate + Selenophosphate in the cytosol. Selenophosphate Synthase (EC 2.7.9.3), encoded by A31O_RS12665 or (WP_001309541.1 or WP_000371928.1).